Cardiolipin Biosynthesis CL(i-13:0/i-15:0/i-17:0/i-18:0) (SMP0058073, PW058998)

Organism: Homo sapiens
Category: Metabolite Pathway / Disease

Description
Cardiolipin (CL) is an important component of the inner mitochondrial membrane where it constitutes about 20% of the total lipid composition. It is essential for the optimal function of numerous enzymes that are involved in mitochondrial energy metabolism. (Wikipedia) Cardiolipin biosynthesis occurs mainly in the mitochondria, but there also exists an alternative synthesis route for CDP-diacylglycerol that takes place in the endoplasmic reticulum. This second route may supplement this pathway. All membrane-localized enzymes are coloured dark green in the image. First, dihydroxyacetone phosphate (or glycerone phosphate) from glycolysis is used by the cytosolic enzyme glycerol-3-phosphate dehydrogenase [NAD(+)] to synthesize sn-glycerol 3-phosphate. Second, the mitochondrial outer membrane enzyme glycerol-3-phosphate acyltransferase esterifies an acyl-group to the sn-1 position of sn-glycerol 3-phosphate to form 1-acyl-sn-glycerol 3-phosphate (lysophosphatidic acid or LPA). Third, the enzyme 1-acyl-sn-glycerol-3-phosphate acyltransferase converts LPA into phosphatidic acid (PA or 1,2-diacyl-sn-glycerol 3-phosphate) by esterifying an acyl-group to the sn-2 position of the glycerol backbone. PA is then transferred to the inner mitochondrial membrane to continue cardiolipin synthesis. Fourth, magnesium-dependent phosphatidate cytidylyltransferase catalyzes the conversion of PA into CDP-diacylglycerol. Fifth, CDP-diacylglycerol--glycerol-3-phosphate 3-phosphatidyltransferase synthesizes phosphatidylglycerophosphate (PGP). Sixth, phosphatidylglycerophosphatase and protein-tyrosine phosphatase dephosphorylates PGP to form phosphatidylglycerol (PG). Last, cardiolipin synthase catalyzes the synthesis of cardiolipin by transferring a phosphatidyl group from a second CDP-diacylglycerol to PG. It requires a divalent metal cation cofactor. Newly synthesized cardiolipins undergo remodeling, a process carried out by the enzyme tafazzin. A mutated tafazzin gene disrupts this post-synthetic remodeling and causes Barth syndrome (BTHS), an X-linked human disease (PMID: 16973164). BTHS patients seem to lack acyl specificity and consequently, many potential cardiolipin species can exist (PMID: 16226238).

Steps
1. NADH + Dihydroxyacetone phosphate + Hydrogen Ion => NAD + Glycerol 3-phosphate; enzyme: Glycerol-3-phosphate dehydrogenase [NAD(+)], cytoplasmic (GPD1)
2. Isotridecanoyl-CoA + Glycerol 3-phosphate => Coenzyme A + LPA(i-13:0/0:0); enzyme: Glycerol-3-phosphate acyltransferase 1, mitochondrial (GPAM)
3. LPA(i-13:0/0:0) + Isopentadecanoyl-CoA => Coenzyme A + PA(i-13:0/i-15:0); enzyme: 1-acyl-sn-glycerol-3-phosphate acyltransferase epsilon (AGPAT5)
4. PA(i-13:0/i-15:0) + Cytidine triphosphate => CDP-DG(i-13:0/i-15:0) + Pyrophosphate; enzyme: Phosphatidate cytidylyltransferase 2 (CDS2); EC 2.7.7.41
5. CDP-DG(i-13:0/i-15:0) + Glycerol 3-phosphate => Cytidine monophosphate + PGP(i-13:0/i-15:0); enzyme: CDP-diacylglycerol--glycerol-3-phosphate 3-phosphatidyltransferase, mitochondrial (PGS1); EC 2.7.8.5
6. Water + PGP(i-13:0/i-15:0) => PG(i-13:0/i-15:0) + Phosphate; enzyme: Phosphatidylglycerophosphatase and protein-tyrosine phosphatase 1 (PTPMT1)
7. PG(i-13:0/i-15:0) + CDP-DG(i-17:0/i-18:0) => CL(i-13:0/i-15:0/i-17:0/i-18:0) + Cytidine monophosphate; enzyme: Cardiolipin synthase (CRLS1)

Linked pathways
Glycolysis via Dihydroxyacetone phosphate

Proteins
Phosphatidate cytidylyltransferase 2 (CDS2, O95674); Cardiolipin synthase (CRLS1, Q9UJA2); CDP-diacylglycerol--glycerol-3-phosphate 3-phosphatidyltransferase, mitochondrial (PGS1, Q32NB8); Glycerol-3-phosphate acyltransferase 1, mitochondrial (GPAM, Q9HCL2); Glycerol-3-phosphate dehydrogenase [NAD(+)], cytoplasmic (GPD1, P21695); Phosphatidylglycerophosphatase and protein-tyrosine phosphatase 1 (PTPMT1, Q8WUK0); 1-acyl-sn-glycerol-3-phosphate acyltransferase epsilon (AGPAT5, Q9NUQ2)

Metabolites
CDP-DG(i-13:0/i-15:0); CDP-DG(i-17:0/i-18:0); CL(i-13:0/i-15:0/i-17:0/i-18:0); Coenzyme A; Cytidine monophosphate; Cytidine triphosphate; Dihydroxyacetone phosphate; Glycerol 3-phosphate; Hydrogen Ion; Isopentadecanoyl-CoA; Isotridecanoyl-CoA; LPA(i-13:0/0:0); NAD; NADH; PA(i-13:0/i-15:0); PG(i-13:0/i-15:0); PGP(i-13:0/i-15:0); Phosphate; Pyrophosphate; Water

References
PMID 16678169, PMID 21173190, PMID 22409430, PMID 18238778, PMID 16460752, PMID 24549054, PMID 7772607, PMID 14702039, PMID 17974005